Glyoxylate and dicarboxylate metabolism in an organism or community that the file does not name
Subsystem of SRR9222405.asm1 (Gibbons-Lab/2021_microbiome_course_data), a genome-scale metabolic model of an organism or community that the file does not name. It holds 5 reactions and 6 genes.
The model file names no subsystems; reactions are grouped by the subsystem or pathway that their identifiers have in BiGG, VMH, KEGG or MetaCyc, so a group may be only a fragment of its pathway.

1. 2-dehydro-3-deoxy-phosphogluconate aldolase, EC 4.1.3.16, 4.1.3.42
   4 Hydroxy 2 oxoglutarate <-> Glyoxylate + Pyruvate  (cytosol)
   Genes: k141_131_36 and k141_215_36

2. Glyoxylate oxidase
   Glyoxylate + H2O + Nicotinamide adenine dinucleotide -> 2 H+ + Nicotinamide adenine dinucleotide - reduced + Oxalate  (cytosol)
   Genes: k141_626_35

3. Serine-glyoxilate aminotransferase, EC 2.6.1.45
   Glyoxylate + L-Serine <-> Glycine + Hydroxypyruvate  (cytosol)

4. Glycolate oxidase, EC 1.1.3.15
   Glycolate + O2 -> Glyoxylate + Hydrogen peroxide  (cytosol)
   Genes: k141_434_166

5. (3R)-3-Hydroxybutanoyl-CoA hydro-lyase, EC 4.2.1.55
   (R)-3-Hydroxybutyryl-CoA <-> Crotonoyl-CoA + H2O  (cytosol)
   Genes: k141_213_54 or k141_526_343